A KEGG organism pathway
Organism: Bartonella ancashensis (Prokaryotes > Bacteria > Alphaproteobacteria > Bartonella)
The steps and any description are KEGG's general ones. This genome's genes are matched to them by orthology.

Reaction sequence 1:
Step 1: D-Fructose 6-phosphate => D-Glucosamine 6-phosphate. L-Glutamine + D-Fructose 6-phosphate <=> L-Glutamate + D-Glucosamine 6-phosphate (R00768, EC 2.6.1.16). Catalysed by glutamine---fructose-6-phosphate transaminase (isomerizing): PU02_0914.
Step 2: D-Glucosamine 6-phosphate => alpha-D-Glucosamine 1-phosphate. alpha-D-Glucosamine 1-phosphate <=> D-Glucosamine 6-phosphate (R02060, EC 5.4.2.10). Catalysed by phosphoglucosamine mutase: PU02_0294.
Step 3: alpha-D-Glucosamine 1-phosphate => N-Acetyl-alpha-D-glucosamine 1-phosphate. Acetyl-CoA + alpha-D-Glucosamine 1-phosphate <=> CoA + N-Acetyl-alpha-D-glucosamine 1-phosphate (R05332, EC 2.3.1.157). Catalysed by bifunctional UDP-N-acetylglucosamine pyrophosphorylase / glucosamine-1-phosphate N-acetyltransferase: PU02_0913.
Step 4: N-Acetyl-alpha-D-glucosamine 1-phosphate => UDP-N-acetyl-alpha-D-glucosamine. UTP + N-Acetyl-alpha-D-glucosamine 1-phosphate <=> Diphosphate + UDP-N-acetyl-alpha-D-glucosamine (R00416, EC 2.7.7.23). Catalysed by bifunctional UDP-N-acetylglucosamine pyrophosphorylase / glucosamine-1-phosphate N-acetyltransferase: PU02_0913.
Step 5: UDP-N-acetyl-alpha-D-glucosamine => UDP-N-acetyl-3-(1-carboxyvinyl)-D-glucosamine. Phosphoenolpyruvate + UDP-N-acetyl-alpha-D-glucosamine <=> UDP-N-acetyl-3-(1-carboxyvinyl)-D-glucosamine + Orthophosphate (R00660, EC 2.5.1.7). Catalysed by UDP-N-acetylglucosamine 1-carboxyvinyltransferase: PU02_0273.
Step 6: UDP-N-acetyl-3-(1-carboxyvinyl)-D-glucosamine => UDP-N-acetylmuramate. UDP-N-acetylmuramate + NAD+ <=> UDP-N-acetyl-3-(1-carboxyvinyl)-D-glucosamine + NADH + H+ (R03191, EC 1.3.1.98). Catalysed by UDP-N-acetylmuramate dehydrogenase: PU02_0808. Alternatively: UDP-N-acetylmuramate + NADP+ <=> UDP-N-acetyl-3-(1-carboxyvinyl)-D-glucosamine + NADPH + H+ (R03192, EC 1.3.1.98). Catalysed by UDP-N-acetylmuramate dehydrogenase: PU02_0808.

Reaction sequence 2 (genes listed for only part of it):
Step 1: D-Ribulose 5-phosphate => D-Arabinose 5-phosphate. D-Arabinose 5-phosphate <=> D-Ribulose 5-phosphate (R01530, EC 5.3.1.13). Catalysed by arabinose-5-phosphate isomerase: PU02_1314.
Step 2: D-Arabinose 5-phosphate => 3-Deoxy-D-manno-octulosonate 8-phosphate. 3-Deoxy-D-manno-octulosonate 8-phosphate + Orthophosphate <=> Phosphoenolpyruvate + D-Arabinose 5-phosphate + H2O (R03254, EC 2.5.1.55). Catalysed by 2-dehydro-3-deoxyphosphooctonate aldolase (KDO 8-P synthase): PU02_1128.
Step 3: 3-Deoxy-D-manno-octulosonate 8-phosphate => 3-Deoxy-D-manno-octulosonate. Reaction R03350. No gene is listed for this step.
Step 4: 3-Deoxy-D-manno-octulosonate => CMP-3-deoxy-D-manno-octulosonate. CTP + 3-Deoxy-D-manno-octulosonate <=> Diphosphate + CMP-3-deoxy-D-manno-octulosonate (R03351, EC 2.7.7.38). Catalysed by 3-deoxy-manno-octulosonate cytidylyltransferase (CMP-KDO synthetase): PU02_0599.

Reaction sequence 3 (genes listed for only part of it):
Step 1: alpha-D-Glucose => alpha-D-Glucose 6-phosphate. Reaction R01786 or R02189. No gene is listed for this step.
Step 2: alpha-D-Glucose 6-phosphate => D-Glucose 1-phosphate. D-Glucose 1-phosphate <=> alpha-D-Glucose 6-phosphate (R00959, EC 5.4.2.2). Catalysed by phosphoglucomutase: PU02_0182.
Step 3: D-Glucose 1-phosphate => UDP-glucose. UTP + D-Glucose 1-phosphate <=> Diphosphate + UDP-glucose (R00289, EC 2.7.7.9). Catalysed by UTP--glucose-1-phosphate uridylyltransferase: PU02_1315.

Further reactions:
* UDP-2-acetamido-2-deoxy-alpha-D-ribo-hex-3-uluronate => UDP-2-acetamido-3-amino-2,3-dideoxy-alpha-D-glucuronate. UDP-2-acetamido-2-deoxy-alpha-D-ribo-hex-3-uluronate + L-Glutamate <=> UDP-2-acetamido-3-amino-2,3-dideoxy-alpha-D-glucuronate + 2-Oxoglutarate (R10141, EC 2.6.1.98). Catalysed by UDP-2-acetamido-2-deoxy-ribo-hexuluronate aminotransferase: PU02_0740.
* N-Acetylmuramate => N-Acetylmuramic acid alpha-1-phosphate. N-Acetylmuramate + ATP <=> N-Acetylmuramic acid alpha-1-phosphate + ADP (R11024, EC 2.7.1.221). Catalysed by N-acetylmuramate 1-kinase: PU02_0480.
* alpha-D-Glucose 6-phosphate <=> D-Fructose 6-phosphate (R13199, EC 5.3.1.9). Catalysed by glucose-6-phosphate isomerase: PU02_0007.
* N-Acetyl-D-glucosamine => N-Acetyl-alpha-D-glucosamine 1-phosphate. N-Acetyl-D-glucosamine + ATP <=> N-Acetyl-alpha-D-glucosamine 1-phosphate + ADP (R08968, EC 2.7.1.162, 2.7.1.-). Catalysed by N-acetylmuramate 1-kinase: PU02_0480.

The pathway described above: Biosynthesis of nucleotide sugars - Bartonella ancashensis
KEGG pathway banc01250
Class: Pathway map

Modules complete in this genome:
* UDP-GlcNAc biosynthesis, prokaryotes, Fru-6P => UDP-GlcNAc (M00909)
* UDP-MurNAc biosynthesis, Fru-6P => UDP-MurNAc (M00995)
